Anaplerotic Reactions in an organism or community that the file does not name
Subsystem of E. coli iJR904 (bioasp/meneco-pp), a genome-scale metabolic model of an organism or community that the file does not name. It holds 4 reactions.
The model file names no subsystems; reactions are grouped by the subsystem or pathway that their identifiers have in BiGG, VMH, KEGG or MetaCyc, so a group may be only a fragment of its pathway.

1. Isocitrate lyase, EC 4.1.3.1
   Isocitrate → Succinate + Glyoxylate  (cytosol)

2. Malate synthase, EC 2.3.3.9
   Acetyl-CoA + Glyoxylate + H2O → H+ + mal-L + CoA  (cytosol)

3. Malic enzyme (NAD), EC 1.1.1.38, 1.1.1.39
   mal-L + NAD+ → Pyruvate + CO2 + NADH  (cytosol)

4. Phosphoenolpyruvate carboxylase, EC 4.1.1.31
   CO2 + H2O + Phosphoenolpyruvate → H+ + Phosphate + Oxaloacetate  (cytosol)